Sulfur metabolism in Ligilactobacillus salivarius
Subsystem of 1624.699 (emmamglass/ProbioticsAndWomensHealth), a genome-scale metabolic model of Ligilactobacillus salivarius. It holds 4 reactions and 6 genes.
The model file names no subsystems; reactions are grouped by the subsystem or pathway that their identifiers have in BiGG, VMH, KEGG or MetaCyc, so a group may be only a fragment of its pathway.
Gene identifiers with a prefix, such as capn:CBG49_08815, appear to be sequence matches in KEGG and can belong to other species.

1. 3'-Phospho-5'-Adenylyl Sulfate 3'-Phosphohydrolase (rxn33222_c), EC 3.1.3.7
   3-phosphoadenylylsulfate + H2O -> APS + Phosphate  (cytosol)
   Genes: capn:CBG49_08815 or zpr:ZPR_1688 or lsi:HN6_00919

2. alkanesulfonate, reduced-FMN:oxygen oxidoreductase (rxn07204_c), EC 1.14.14.5
   Alkanesulfonate + O2 + FMNH2 <-> Sulfite + H2O + FMN + RCHO  (cytosol)
   Genes: amih:CO731_05331 or lsl:LSL_1504

3. Sulfite Reductase (Ferredoxin) (rxn32796_c), EC 1.8.7.1
   6 H+ + Sulfite + 6 Reducedferredoxin <-> 3 H2O + H2S + 6 Oxidizedferredoxin  (cytosol)
   Genes: ppn:Palpr_1617

4. L-Homocysteine Hydrogen-Sulfide-Lyase (Deaminating; 2-Oxobutanoate-Forming) (rxn00949_c), EC 4.4.1.2
   H2O + Homocysteine -> NH3 + H+ + 2-Oxobutyrate + H2S  (cytosol)